One subsystem of 1496.6005.PATRIC.KEGGprot.bhi (csbl/cdifficile_diet_interactions), a genome-scale metabolic model of an organism or community that the file does not name: 15 reactions and 17 genes.
The model file names no subsystems; reactions are grouped by the subsystem or pathway that their identifiers have in BiGG, VMH, KEGG or MetaCyc, so a group may be only a fragment of its pathway.
Gene identifiers with a prefix, such as cdf:CD630_10490, appear to be sequence matches in KEGG and can belong to other species.

1. Rxnbwi-19.X, EC 2.7.1.23
   ATP + NAD <-> NADP + ADP + H+  (cytosol)
   Genes: cdf:CD630_10490

2. Nad(+) Synthetase, EC 6.3.1.5, 6.3.5.1
   Deamido-NAD + ATP + NH3 -> NAD + PPi + AMP + 2 H+  (cytosol)
   Genes: cdc:CD196_0744

3. L-Aspartate Oxidase, EC 1.4.3.16
   O2 + L-Aspartate -> H2O2 + Iminoaspartate  (cytosol)
   Genes: cdf:CD630_23710

4. Quinolinate Synthase, EC 2.5.1.72
   Iminoaspartate + Glycerone-phosphate -> Quinolinate + 2 H2O + Phosphate + H+  (cytosol)
   Genes: cdf:CD630_23720

5. Nicotinate D-ribonucleoside:orthophosphate ribosyltransferase, EC 2.4.2.1
   Nicotinate D-ribonucleoside + Phosphate <-> Niacin + H+ + Ribose 1-phosphate  (cytosol)
   Genes: ols:Olsu_1422 or cdc:CD196_1084

6. Nicotinate Phosphoribosyltransferase, EC 2.4.2.11
   Nicotinate ribonucleotide + PPi <-> PRPP + Niacin  (cytosol)
   Genes: aaxa:NCTC10138_01451 or cdf:CD630_35430

7. Nicotinamidase, EC 3.5.1.19, 3.5.1.4
   H2O + Nicotinamide <-> NH3 + Niacin  (cytosol)
   Genes: fia:NA23_04480

8. nicotinate:NADP+ 6-oxidoreductase (hydroxylating), EC 1.17.1.5
   H2O + NADP + Niacin <-> 6-Hydroxynicotinate + NADPH + H+  (cytosol)
   Genes: dor:Desor_1381

9. N-Ribosylnicotinamide:orthophosphate ribosyltransferase, EC 2.4.2.1
   N-Ribosylnicotinamide + Phosphate <-> Nicotinamide + H+ + Ribose 1-phosphate  (cytosol)
   Genes: ols:Olsu_1422 or cdc:CD196_1084

10. Nicotinamide ribonucleotide phosphohydrolase, EC 3.1.3.5
   Nicotinamide ribonucleotide + H2O <-> Phosphate + N-Ribosylnicotinamide  (cytosol)
   Genes: cdf:CD630_25370 or caqu:CAQU_08040 or tco:Theco_1499 or csh:Closa_3590

11. N-ribosylnicotinamide ribohydrolase, EC 3.2.2.-, 3.2.2.1
   H2O + N-Ribosylnicotinamide -> beta-D-Ribofuranose + H+ + Nicotinamide  (cytosol)
   Genes: cdc:CD196_1605

12. ATP:N-ribosylnicotinamide 5'-phosphotransferase, EC 2.7.1.22
   ATP + N-Ribosylnicotinamide <-> ADP + H+ + Nicotinamide ribonucleotide  (cytosol)
   Genes: smf:Smon_0517

13. Nicotinamide-D-ribonucleotide amidohydrolase, EC 3.5.1.42
   H2O + Nicotinamide ribonucleotide <-> NH3 + Nicotinate ribonucleotide  (cytosol)
   Genes: cdf:CD630_14090

14. Nicotinate D-ribonucleotide phosphohydrolase, EC 3.1.3.5
   H2O + Nicotinate ribonucleotide -> Phosphate + Nicotinate D-ribonucleoside  (cytosol)
   Genes: cdf:CD630_25370 or caqu:CAQU_08040 or tco:Theco_1499 or csh:Closa_3590

15. Nicotinamide-Nucleotide Adenylyltransferase 1, EC 2.7.7.1, 2.7.7.18
   ATP + Nicotinamide ribonucleotide <-> NAD + PPi  (cytosol)

Subsystem: Nicotinate and nicotinamide metabolism